Porphyrin and chlorophyll metabolism in an organism or community that the file does not name
Subsystem of AAA041L13 (celawson87/reverseEcology), a genome-scale metabolic model of an organism or community that the file does not name. It holds 4 reactions and 4 genes.
The model file names no subsystems; reactions are grouped by the subsystem or pathway that their identifiers have in BiGG, VMH, KEGG or MetaCyc, so a group may be only a fragment of its pathway.

reaction | equation | compartment | EC | gene rule | PMID
(S)-4-Amino-5-oxopentanoate 4,5-aminomutase | 5-Aminolevulinate <=> L-Glutamate1-semialdehyde | cytosol | 5.4.3.8 | AAA041L13_CDS_2476 | -
Heme O synthase | H2O + Heme + Farnesyldiphosphate <=> PPi + hemeO | cytosol | 2.5.1.- | AAA041L13_CDS_2299 | -
L-Glutamate:tRNA(Glu) ligase (AMP-forming) | ATP + L-Glutamate + H+ + tRNA-Glu => PPi + AMP + L-Glutamyl-tRNA-Glu | cytosol | 6.1.1.17, 6.1.1.24 | AAA041L13_CDS_1458 | -
Coproporphyrinogen:oxygen oxidoreductase(decarboxylating) | O2 + 2 H+ + CoproporphyrinogenIII <=> 2 H2O + 2 CO2 + ProtoporphyrinogenIX | cytosol | 1.3.3.3 | AAA041L13_CDS_1467 | -

Genes: AAA041L13_CDS_2476, AAA041L13_CDS_2299, AAA041L13_CDS_1458, AAA041L13_CDS_1467